Cardiolipin Biosynthesis CL(i-14:0/i-15:0/18:2(9Z,11Z)/i-16:0) (SMP0062630, PW063585)

Organism: Homo sapiens
Category: Disease

Summary:
Cardiolipin (CL) is an important component of the inner mitochondrial membrane where it constitutes about 20% of the total lipid composition. It is essential for the optimal function of numerous enzymes that are involved in mitochondrial energy metabolism. (Wikipedia) Cardiolipin biosynthesis occurs mainly in the mitochondria, but there also exists an alternative synthesis route for CDP-diacylglycerol that takes place in the endoplasmic reticulum. This second route may supplement this pathway. All membrane-localized enzymes are coloured dark green in the image. First, dihydroxyacetone phosphate (or glycerone phosphate) from glycolysis is used by the cytosolic enzyme glycerol-3-phosphate dehydrogenase [NAD(+)] to synthesize sn-glycerol 3-phosphate. Second, the mitochondrial outer membrane enzyme glycerol-3-phosphate acyltransferase esterifies an acyl-group to the sn-1 position of sn-glycerol 3-phosphate to form 1-acyl-sn-glycerol 3-phosphate (lysophosphatidic acid or LPA). Third, the enzyme 1-acyl-sn-glycerol-3-phosphate acyltransferase converts LPA into phosphatidic acid (PA or 1,2-diacyl-sn-glycerol 3-phosphate) by esterifying an acyl-group to the sn-2 position of the glycerol backbone. PA is then transferred to the inner mitochondrial membrane to continue cardiolipin synthesis. Fourth, magnesium-dependent phosphatidate cytidylyltransferase catalyzes the conversion of PA into CDP-diacylglycerol. Fifth, CDP-diacylglycerol--glycerol-3-phosphate 3-phosphatidyltransferase synthesizes phosphatidylglycerophosphate (PGP). Sixth, phosphatidylglycerophosphatase and protein-tyrosine phosphatase dephosphorylates PGP to form phosphatidylglycerol (PG). Last, cardiolipin synthase catalyzes the synthesis of cardiolipin by transferring a phosphatidyl group from a second CDP-diacylglycerol to PG. It requires a divalent metal cation cofactor. Newly synthesized cardiolipins undergo remodeling, a process carried out by the enzyme tafazzin. A mutated tafazzin gene disrupts this post-synthetic remodeling and causes Barth syndrome (BTHS), an X-linked human disease (PMID: 16973164). BTHS patients seem to lack acyl specificity and consequently, many potential cardiolipin species can exist (PMID: 16226238).

Reactions and transport:
1. NADH + Dihydroxyacetone phosphate + Hydrogen Ion => NAD + Glycerol 3-phosphate; catalysed by Glycerol-3-phosphate dehydrogenase [NAD(+)], cytoplasmic (GPD1)
2. Isotetradecanoyl-CoA + Glycerol 3-phosphate => Coenzyme A + LPA(i-14:0/0:0); catalysed by Glycerol-3-phosphate acyltransferase 1, mitochondrial (GPAM)
3. LPA(i-14:0/0:0) + Isopentadecanoyl-CoA => Coenzyme A + PA(i-14:0/i-15:0); catalysed by 1-acyl-sn-glycerol-3-phosphate acyltransferase epsilon (AGPAT5)
4. Cytidine triphosphate + PA(i-14:0/i-15:0) => CDP-DG(i-14:0/i-15:0) + Pyrophosphate; catalysed by Phosphatidate cytidylyltransferase 2 (CDS2); EC 2.7.7.41
5. CDP-DG(i-14:0/i-15:0) + Glycerol 3-phosphate => PGP(i-14:0/i-15:0) + Cytidine monophosphate; catalysed by CDP-diacylglycerol--glycerol-3-phosphate 3-phosphatidyltransferase, mitochondrial (PGS1); EC 2.7.8.5
6. PGP(i-14:0/i-15:0) + Water => PG(i-14:0/i-15:0) + Phosphate; catalysed by Phosphatidylglycerophosphatase and protein-tyrosine phosphatase 1 (PTPMT1)
7. PG(i-14:0/i-15:0) + CDP-DG(18:2(9Z,11Z)/i-16:0) => Cytidine monophosphate + CL(i-14:0/i-15:0/18:2(9Z,11Z)/i-16:0); catalysed by Cardiolipin synthase (CRLS1)

Linked pathways:
Glycolysis via Dihydroxyacetone phosphate

Proteins:
Phosphatidate cytidylyltransferase 2 (CDS2, O95674); Cardiolipin synthase (CRLS1, Q9UJA2); CDP-diacylglycerol--glycerol-3-phosphate 3-phosphatidyltransferase, mitochondrial (PGS1, Q32NB8); Glycerol-3-phosphate acyltransferase 1, mitochondrial (GPAM, Q9HCL2); Glycerol-3-phosphate dehydrogenase [NAD(+)], cytoplasmic (GPD1, P21695); Phosphatidylglycerophosphatase and protein-tyrosine phosphatase 1 (PTPMT1, Q8WUK0); 1-acyl-sn-glycerol-3-phosphate acyltransferase epsilon (AGPAT5, Q9NUQ2)

Metabolites:
CDP-DG(18:2(9Z,11Z)/i-16:0); CDP-DG(i-14:0/i-15:0); CL(i-14:0/i-15:0/18:2(9Z,11Z)/i-16:0); Coenzyme A; Cytidine monophosphate; Cytidine triphosphate; Dihydroxyacetone phosphate; Glycerol 3-phosphate; Hydrogen Ion; Isopentadecanoyl-CoA; Isotetradecanoyl-CoA; LPA(i-14:0/0:0); NAD; NADH; PA(i-14:0/i-15:0); PG(i-14:0/i-15:0); PGP(i-14:0/i-15:0); Phosphate; Pyrophosphate; Water

References:
PMID 16678169, PMID 21173190, PMID 22409430, PMID 18238778, PMID 16460752, PMID 24549054, PMID 7772607, PMID 14702039, PMID 17974005